blankName (saracardoso/Metabolic_Models): Drug metabolism (part 4 of 4)
Organism: Homo sapiens
572 reactions and 55 genes.

425. exit of cerivastatin-M24 into hepatic vein
   cerivastatin-M24 [cytosol] => cerivastatin-M24 [extracellular]
   Evidence: PMID 10976657 Closed in the default model.

426. exit of cerivastatin-M1 into hepatic vein
   cerivastatin-M1 [cytosol] => cerivastatin-M1 [extracellular]
   Evidence: PMID 10976657 Closed in the default model.

427. demethylation of cerivastatin-M23 to M24 in hepatocytes, EC 1.14.14.1, 1.14.13.-
   2 H+ + NADPH + O2 + SAH + cerivastatin-M23 => H2O2 + NADP+ + SAM + cerivastatin-M24  (endoplasmic reticulum)
   Genes: CYP2C8 or CYP3A4
   Evidence: PMID 10976657, 12433802, 9172950, 10976657, 20739906, 9804052, 11129127 Closed in the default model.

428. cerivastatin uptake by hepatocytes by active transport
   ATP [cytosol] + H2O [cytosol] + cerivastatin [extracellular] => ADP [cytosol] + H+ [cytosol] + Pi [cytosol] + cerivastatin [cytosol]
   Evidence: PMID 10976657 Closed in the default model.

429. efflux of cerivastatin by P-gp or BCRP from the enterocytes into lumen, EC 3.6.3.44
   ATP [cytosol] + H2O [cytosol] + cerivastatin [cytosol] => ADP [cytosol] + H+ [cytosol] + Pi [cytosol] + cerivastatin [extracellular]
   Genes: ABCB1 or ABCG2
   Evidence: PMID 20103563 Closed in the default model.

430. cerivastatin uptake by enterocytes
   cerivastatin [extracellular] => cerivastatin [cytosol]
   Evidence: PMID 10976657 Closed in the default model.

431. CRVSitr
   cerivastatin [cytosol] => cerivastatin [endoplasmic reticulum] Closed in the default model.

432. demethylation of cerivastatin to M1 in hepatocytes, EC 1.14.14.1, 1.14.13.-
   2 H+ + NADPH + O2 + SAH + cerivastatin => H2O2 + NADP+ + SAM + cerivastatin-M1  (endoplasmic reticulum)
   Genes: CYP2C8 or CYP3A4
   Evidence: PMID 12433802, 9172950, 10976657, 20739906, 9804052, 11129127 Closed in the default model.

433. glucuronidation of cerivastatin-M1, EC 2.4.1.17
   UDP-glucuronate + cerivastatin-M1 => H+ + UDP + cerivastatin-M1-glucuronide  (endoplasmic reticulum)
   Genes: UGT1A1 or UGT1A3
   Evidence: PMID 9172950, 11950779, 15801541

434. beta-glucuronidase of cerivastatin-M1-glucuronide to M1 form, EC 3.2.1.31
   H2O + cerivastatin-M1-glucuronide => glucuronate + cerivastatin-M1  (endoplasmic reticulum)
   Genes: GUSB
   Evidence: PMID 9172950, 11950779, 15801541

435. spontaneous conversion of glucuronide to cerivastatin-M22 in hepatocytes
   SAM + cerivastatin-M1-glucuronide => glucuronate + H+ + SAH + cerivastatin-M22  (endoplasmic reticulum)
   Evidence: PMID 9172950, 11950779, 15801541 Closed in the default model.

436. CRVSM22itr
   cerivastatin-M22 [endoplasmic reticulum] => cerivastatin-M22 [cytosol] Closed in the default model.

437. de-lactonization of cerivastatin-M22 to cerivastatin-M1 in hepatocytes
   H+ + H2O + SAH + cerivastatin-M22 => SAM + cerivastatin-M1  (cytosol)
   Evidence: PMID 9172950, 11950779, 15801541 Closed in the default model.

438. efflux of cerivastatin-M1 into bile
   ATP [cytosol] + H2O [cytosol] + cerivastatin-M1 [cytosol] => ADP [cytosol] + H+ [cytosol] + Pi [cytosol] + cerivastatin-M1 [extracellular]
   Genes: ABCG2 Closed in the default model.

439. hydroxylation of cerivastatin to M23 in hepatocytes, EC 1.14.14.1
   H+ + NADPH + O2 + cerivastatin => H2O + NADP+ + cerivastatin-M23  (endoplasmic reticulum)
   Genes: CYP2C8
   Evidence: PMID 12433802, 9172950, 10976657, 20739906, 9804052, 11129127 Closed in the default model.

440. glucuronidation of cerivastatin-M23, EC 2.4.1.17
   UDP-glucuronate + cerivastatin-M23 => H+ + UDP + cerivastatin-M23-glucuronide  (endoplasmic reticulum)
   Genes: UGT1A1 or UGT1A3
   Evidence: PMID 9172950, 11950779, 15801541

441. beta-glucuronidase of cerivastatin-M23-glucuronide to M23 form, EC 3.2.1.31
   H2O + cerivastatin-M23-glucuronide => glucuronate + cerivastatin-M23  (endoplasmic reticulum)
   Genes: GUSB
   Evidence: PMID 9172950, 11950779, 15801541

442. spontaneous conversion of glucuronide to cerivastatin-M31 in hepatocytes
   SAM + cerivastatin-M23-glucuronide => glucuronate + H+ + SAH + cerivastatin-M31  (endoplasmic reticulum)
   Evidence: PMID 9172950, 11950779, 15801541 Closed in the default model.

443. cerivastatin uptake by hepatocytes
   HCO3- [cytosol] + cerivastatin [extracellular] => HCO3- [extracellular] + cerivastatin [cytosol]
   Genes: SLCO1B1 Closed in the default model.

444. uptake of cyclosporine by the enterocytes
   cyclosporine [extracellular] => cyclosporine [cytosol]
   Evidence: PMID 1540489 Closed in the default model.

445. efflux of cyclosporine by P-gp from the enterocytes into lumen, EC 3.6.3.44
   ATP [cytosol] + H2O [cytosol] + cyclosporine [cytosol] => ADP [cytosol] + H+ [cytosol] + Pi [cytosol] + cyclosporine [extracellular]
   Genes: ABCB1
   Evidence: PMID 20103563 Closed in the default model.

446. CSAitr
   cyclosporine [cytosol] => cyclosporine [endoplasmic reticulum] Closed in the default model.

447. formation of deoxy-fluvastatin-dinor, EC 1.3.3.6, 4.2.1.17, 1.1.1.35, 2.3.1.16
   CoA + H2O + NAD+ + fluvastatin => acetyl-CoA + H+ + H2O2 + NADH + deoxy-fluvastatin-dinor  (peroxisome)
   Genes: ACAA1 or EHHADH or HSD17B4 or ACOX1
   Evidence: PMID 9804052, 8104114 Closed in the default model.

448. oxidation of fluvastatin to N-desisopropyl-fluvastatin in hepatocytes, EC 1.14.13.-
   4 H+ + NADPH + O2 + 3 SAH + fluvastatin => H2O2 + NADP+ + 3 SAM + N-desisopropyl-fluvastatin  (endoplasmic reticulum)
   Genes: CYP2C9
   Evidence: PMID 10064574, 11368292, 8104114, 9804052 Closed in the default model.

449. excretion of dehydro-gliclazide into bile
   ATP [cytosol] + H2O [cytosol] + dehydro-gliclazide [cytosol] => ADP [cytosol] + H+ [cytosol] + Pi [cytosol] + dehydro-gliclazide [extracellular]
   Evidence: PMID 1794262 Closed in the default model.

450. dehydrogenation of gliclazide to dehydro-gliclazide in hepatocytes
   NADP+ + Gliclazide => H+ + NADPH + dehydro-gliclazide  (cytosol)
   Evidence: PMID 8825191 Closed in the default model.

451. excretion of dehydro-gliclazide into hepatic vein
   dehydro-gliclazide [cytosol] => dehydro-gliclazide [extracellular]
   Evidence: PMID 8825191 Closed in the default model.

452. oxidation of pravastatin to desacyl pravastatin in hepatocytes, EC 1.14.13.-
   6 H+ + NADPH + 5 SAH + pravastatin => 2 H2O + NADP+ + 5 SAM + desacyl dehydro-pravastatin  (endoplasmic reticulum)
   Genes: CYP3A4
   Evidence: PMID 9929499, 1680649, 9804052, 11192474 Closed in the default model.

453. DSPVSitr
   desacyl dehydro-pravastatin [endoplasmic reticulum] => desacyl dehydro-pravastatin [cytosol] Closed in the default model.

454. efflux of desacyl dehydro-pravastatin into bile
   ATP [cytosol] + H2O [cytosol] + desacyl dehydro-pravastatin [cytosol] => ADP [cytosol] + H+ [cytosol] + Pi [cytosol] + desacyl dehydro-pravastatin [extracellular]
   Genes: ABCC2 or ABCB11 or ABCG2
   Evidence: PMID 16714062, 17177112 Closed in the default model.

455. exit of desacyl dehydro-pravastatin into hepatic vein
   desacyl dehydro-pravastatin [cytosol] => desacyl dehydro-pravastatin [extracellular]
   Evidence: PMID 1680649, 11192473, 9804052, 16714062, 18563955 Closed in the default model.

456. formation of epoxy derivative of tacrolimus in hepatocytes
   3 H+ + O2 + 3 SAH + Tacrolimus => 3 SAM + 31-O-Desmethyl,19-Hydroxy,37, 39-Epoxy-tacrolimus  (endoplasmic reticulum)
   Evidence: PMID 12190331, 7536652, 17965516, 16501005 Closed in the default model.

457. glucuronidation of fluvastatin
   UDP-glucuronate + fluvastatin => H+ + UDP + fluvstatin-glucuronide  (endoplasmic reticulum)
   Evidence: PMID 15801541, 11950779, 8104114 Closed in the default model.

458. spontaneous conversion of glucuronide to trans-lactone-fluvastatin in hepatocytes
   fluvstatin-glucuronide => glucuronate + trans-lactone-fluvastatin  (endoplasmic reticulum)
   Evidence: PMID 15801541, 11950779, 8104114 Closed in the default model.

459. hydrolysis of lactone to fluvastatin in hepatocytes
   H2O + trans-lactone-fluvastatin => fluvastatin  (endoplasmic reticulum)
   Evidence: PMID 15801541, 11950779, 8104114 Closed in the default model.

460. TLACFVSitr
   trans-lactone-fluvastatin [endoplasmic reticulum] => trans-lactone-fluvastatin [cytosol] Closed in the default model.

461. exit of trans-lactone-fluvastatin into hepatic vein for excretion in urine
   trans-lactone-fluvastatin [cytosol] => trans-lactone-fluvastatin [extracellular]
   Evidence: PMID 8104114, 11368292 Closed in the default model.

462. efflux of fluvastatin into bile for excretion into faeces
   ATP [cytosol] + H2O [cytosol] + fluvastatin [cytosol] => ADP [cytosol] + H+ [cytosol] + Pi [cytosol] + fluvastatin [extracellular] Closed in the default model.

463. uptake of fluvastatin by enterocytes
   HCO3- [cytosol] + fluvastatin [extracellular] => HCO3- [extracellular] + fluvastatin [cytosol]
   Genes: SLCO2B1 Closed in the default model.

464. efflux of fluvastatin from enterocytes into portal blood
   fluvastatin [cytosol] => fluvastatin [extracellular]
   Evidence: PMID 11368292 Closed in the default model.

465. threo isomer formation of fluvastatin
   fluvastatin => threo-isomer of fluvastain  (cytosol)
   Evidence: PMID 8104114 Closed in the default model.

466. exit of threo-isomer of fluvastain into hepatic vein for excretion in urine
   threo-isomer of fluvastain [cytosol] => threo-isomer of fluvastain [extracellular]
   Evidence: PMID 8104114, 11368292 Closed in the default model.

467. FVSitx
   fluvastatin [cytosol] => fluvastatin [peroxisome] Closed in the default model.

468. FVSCOAhc
   ATP + CoA + fluvastatin => AMP + PPi + fluvastatin-CoA form  (cytosol) Closed in the default model.

469. FVSCOAitx
   fluvastatin-CoA form [cytosol] => fluvastatin-CoA form [peroxisome] Closed in the default model.

470. beta oxidation (4 cycles) & CYP oxidation of fluvastatin-CoA to des-isoproylpropionic-acid-fluvastatin-CoA in hepatocytes, EC 1.3.3.6, 4.2.1.17, 1.1.1.35, 2.3.1.16, 1.14.13.-
   4 CoA + 2 H2O + 4 NAD+ + NADPH + 2 O2 + fluvastatin-CoA form => 4 acetyl-CoA + 3 H+ + 2 H2O2 + 4 NADH + NADP+ + des-isoproylpropionic-acid-fluvastatin-CoA  (peroxisome)
   Genes: ACAA1 or EHHADH or HSD17B4 or CYP2C9 or ACOX1
   Evidence: PMID 9804052, 8104114 Closed in the default model.

471. PROFVSCOAitx
   des-isoproylpropionic-acid-fluvastatin-CoA [peroxisome] => des-isoproylpropionic-acid-fluvastatin-CoA [cytosol] Closed in the default model.

472. thioesterase/ hydrolase for release of des-isoproylpropionic-acid-fluvastatin in hepatocytes
   H2O + 2 SAM + des-isoproylpropionic-acid-fluvastatin-CoA => CoA + 2 H+ + 2 SAH + des-isoproylpropionic-acid-fluvastatin  (cytosol)
   Evidence: PMID 9804052, 8104114 Closed in the default model.

473. exit of des-isoproylpropionic-acid-fluvastatin into hepatic vein
   des-isoproylpropionic-acid-fluvastatin [cytosol] => des-isoproylpropionic-acid-fluvastatin [extracellular]
   Evidence: PMID 8104114, 11368292 Closed in the default model.

474. FVSitr
   fluvastatin [cytosol] => fluvastatin [endoplasmic reticulum] Closed in the default model.

475. excretion of gliclazide into bile
   ATP [cytosol] + H2O [cytosol] + Gliclazide [cytosol] => ADP [cytosol] + H+ [cytosol] + Pi [cytosol] + Gliclazide [extracellular]
   Evidence: PMID 1794262 Closed in the default model.

476. uptake of gliclazide into enterocytes
   Gliclazide [extracellular] => Gliclazide [cytosol]
   Evidence: PMID 18844675, 1794262 Closed in the default model.

477. GLZitr
   Gliclazide [cytosol] => Gliclazide [endoplasmic reticulum] Closed in the default model.

478. oxidation of gliclazide to methyl-hydroxy-gliclazide in hepatocytes, EC 1.14.13.-, 1.14.14.1
   H+ + NADPH + O2 + Gliclazide => H2O + NADP+ + Methyl-hydroxy-gliclazide  (endoplasmic reticulum)
   Genes: CYP2C18 or CYP2C9 or CYP2C19
   Evidence: PMID 18204476, 1794262, 17517049, 8825191, 3984386 Closed in the default model.

479. MHGLZitr
   Methyl-hydroxy-gliclazide [endoplasmic reticulum] => Methyl-hydroxy-gliclazide [cytosol] Closed in the default model.

480. excretion of Methyl-hydroxy-gliclazide into bile
   ATP [cytosol] + H2O [cytosol] + Methyl-hydroxy-gliclazide [cytosol] => ADP [cytosol] + H+ [cytosol] + Pi [cytosol] + Methyl-hydroxy-gliclazide [extracellular]
   Evidence: PMID 1794262 Closed in the default model.

481. excretion of Methyl-hydroxy-gliclazide into hepatic vein
   Methyl-hydroxy-gliclazide [cytosol] => Methyl-hydroxy-gliclazide [extracellular]
   Evidence: PMID 8825191 Closed in the default model.

482. oxidation of losartan to active metabolite EXP3174 (M6) in hepatocytes, EC 1.14.13.-
   O2 + Losartan => H+ + H2O + Losartan-E3174/ losartan-M6  (endoplasmic reticulum)
   Genes: CYP2C9 or CYP3A4
   Evidence: PMID 16029066, 7736913, 1352222, 8529329, 7736926, 11408373 Closed in the default model.

483. glucuronidation of losartan-M6 to losartan-M4 in hepatocytes
   UDP-glucuronate + Losartan-E3174/ losartan-M6 => UDP + Losartan-M4 (glucuronide derivative)  (endoplasmic reticulum)
   Evidence: PMID 16029066, 1352222, 18378273 Closed in the default model.

484. LST4EXPitr
   Losartan-E3174/ losartan-M6 [endoplasmic reticulum] => Losartan-E3174/ losartan-M6 [cytosol] Closed in the default model.

485. uptake of Losartan-E3174 into hepatocytes
   chloride [cytosol] + Losartan-E3174/ losartan-M6 [extracellular] => chloride [extracellular] + Losartan-E3174/ losartan-M6 [cytosol]
   Evidence: PMID 12024214 Closed in the default model.

486. efflux of Torasemide-M1 into hepatic vein
   chloride [extracellular] + Torasemide-M1 [cytosol] => chloride [cytosol] + Torasemide-M1 [extracellular]
   Evidence: PMID 9474471 Closed in the default model.

487. uptake of Losartan-N2-glucuronide / Losartan-M7 into hepatocytes
   chloride [cytosol] + Losartan-N2-glucuronide / Losartan-M7 [extracellular] => chloride [extracellular] + Losartan-N2-glucuronide / Losartan-M7 [cytosol]
   Evidence: PMID 12024214 Closed in the default model.

488. efflux of Torasemide-M3 into hepatic vein
   chloride [extracellular] + Torasemide-M3 [cytosol] => chloride [cytosol] + Torasemide-M3 [extracellular]
   Evidence: PMID 9474471 Closed in the default model.

489. uptake of losartan via antiport into enterocytes
   chloride [cytosol] + Losartan [extracellular] => chloride [extracellular] + Losartan [cytosol]
   Evidence: PMID 12024214 Closed in the default model.

490. efflux of Torasemide-M5 into hepatic vein
   chloride [extracellular] + Torasemide-M5 [cytosol] => chloride [cytosol] + Torasemide-M5 [extracellular]
   Evidence: PMID 9474471 Closed in the default model.

491. efflux of Torasemide into hepatic vein
   chloride [extracellular] + Torasemide [cytosol] => chloride [cytosol] + Torasemide [extracellular]
   Evidence: PMID 9474471 Closed in the default model.

492. uptake of torasemide into enterocytes via antiport
   HCO3- [cytosol] + Torasemide [extracellular] => HCO3- [extracellular] + Torasemide [cytosol] Closed in the default model.

493. TMDitr
   Torasemide [cytosol] => Torasemide [endoplasmic reticulum] Closed in the default model.

494. tolyl methylhydroxylation of torasemide in hepatocytes, EC 1.14.13.-
   H+ + NADPH + O2 + Torasemide => H2O + NADP+ + Torasemide-M1  (endoplasmic reticulum)
   Genes: CYP2C9
   Evidence: PMID 7891318, 9474471, 15592327, 16969365, 19442083 Closed in the default model.

495. oxidation of torasemide-M1 to M5 in hepatocytes, EC 1.14.13.-
   O2 + Torasemide-M1 => H+ + H2O + Torasemide-M5  (endoplasmic reticulum)
   Genes: CYP2C9
   Evidence: PMID 7891318, 9474471, 15592327, 16969365, 19442083 Closed in the default model.

496. TMDM1itr
   Torasemide-M1 [endoplasmic reticulum] => Torasemide-M1 [cytosol] Closed in the default model.

497. hydroxylation of torasemide to torasemide-M3 in hepatocytes
   H+ + NADPH + O2 + Torasemide => H2O + NADP+ + Torasemide-M3  (endoplasmic reticulum)
   Evidence: PMID 7891318, 9474471, 15592327, 16969365, 19442083 Closed in the default model.

498. uptake of torasemide into hepatocytes via OAT1
   AKG [cytosol] + Na+ [extracellular] + Torasemide [extracellular] => AKG [extracellular] + Na+ [cytosol] + Torasemide [cytosol]
   Genes: SLC22A6
   Evidence: PMID 15039295, 16934049, 15592327, 10919840 Closed in the default model.

499. uptake of torasemide into enterocytes via diffusion
   Torasemide [extracellular] => Torasemide [cytosol] Closed in the default model.

500. efflux of losartan by P-gp from the enterocytes into lumen, EC 3.6.3.44
   ATP [cytosol] + H2O [cytosol] + Losartan [cytosol] => ADP [cytosol] + H+ [cytosol] + Pi [cytosol] + Losartan [extracellular]
   Genes: ABCB1
   Evidence: PMID 20103563 Closed in the default model.

501. uptake of losartan via diffusion into enterocytes
   Losartan [extracellular] => Losartan [cytosol]
   Evidence: PMID 10725273, 18824524 Closed in the default model.

502. LSTNitr
   Losartan [cytosol] => Losartan [endoplasmic reticulum] Closed in the default model.

503. formation of losartan-N1-glucuronide in hepatocytes, EC 2.4.1.17
   UDP-glucuronate + Losartan => UDP + Losartan-N1-glucuronide  (endoplasmic reticulum)
   Genes: UGT1A10
   Evidence: PMID 18378273 Closed in the default model.

504. oxidation of losartan to Losartan-M1 in hepatocytes, EC 1.14.13.-
   H+ + NADPH + O2 + Losartan => H2O + NADP+ + Losartan-M1  (endoplasmic reticulum)
   Genes: CYP2C9 or CYP3A4
   Evidence: PMID 16029066, 1352222, 18378273 Closed in the default model.

505. oxidation of losartan to Losartan-M2 in hepatocytes, EC 1.14.13.-
   H+ + NADPH + O2 + Losartan => H2O + NADP+ + Losartan-M2  (endoplasmic reticulum)
   Genes: CYP2C9 or CYP3A4
   Evidence: PMID 16029066, 1352222, 18378273 Closed in the default model.

506. oxidation of losartan to Losartan-M5 in hepatocytes, EC 1.14.13.-
   H+ + NADPH + O2 + Losartan => H2O + NADP+ + Losartan-M5  (endoplasmic reticulum)
   Genes: CYP2C9 or CYP3A4
   Evidence: PMID 16029066, 1352222, 18378273 Closed in the default model.

507. glucuronidation of losartan to losartan-M7/Losartan-N2-glucuronide in hepatocytes, EC 2.4.1.17
   UDP-glucuronate + Losartan => UDP + Losartan-N2-glucuronide / Losartan-M7  (endoplasmic reticulum)
   Genes: UGT2B7 or UGT2B17 or UGT1A9 or UGT1A1 or UGT1A8 or UGT1A10 or UGT1A3 or UGT1A7 or UGT1A4
   Evidence: PMID 16029066, 1352222, 18378273 Closed in the default model.

508. LSTNM7itr
   Losartan-N2-glucuronide / Losartan-M7 [endoplasmic reticulum] => Losartan-N2-glucuronide / Losartan-M7 [cytosol] Closed in the default model.

509. reconversion of open acid form to lactone form of lovastatin
   ATP + lovastatin-hydroxyacid form => AMP + PPi + lovastatin lactone form  (cytosol)
   Evidence: PMID 11560866, 7905377, 11950779 Closed in the default model.

510. conversion of pro-durg lovastatin to active hydroxyacid form in hepatocytes, EC 3.1.1.2
   H2O + lovastatin lactone form => H+ + lovastatin-hydroxyacid form  (cytosol)
   Genes: PON3
   Evidence: PMID 9929499, 15772423, 1929403 Closed in the default model.

511. efflux of lovastatin acid by P-gp from the enterocytes into lumen, EC 3.6.3.44
   ATP [cytosol] + H2O [cytosol] + lovastatin-hydroxyacid form [cytosol] => ADP [cytosol] + H+ [cytosol] + Pi [cytosol] + lovastatin-hydroxyacid form [extracellular]
   Genes: ABCB1
   Evidence: PMID 20103563 Closed in the default model.

512. LVSTACIDitr
   lovastatin-hydroxyacid form [cytosol] => lovastatin-hydroxyacid form [endoplasmic reticulum] Closed in the default model.

513. hydroxylation of lovastatin-hydroxyacid form to 6-beta-hydroxy-lovastatin-acid form, EC 1.14.13.-, 1.14.14.1
   H+ + NADPH + O2 + lovastatin-hydroxyacid form => H2O + NADP+ + 6'-beta-hydroxy-lovastatin-acid form  (endoplasmic reticulum)
   Genes: CYP3A5 or CYP2C8 or CYP3A4
   Evidence: PMID 15998357 Closed in the default model.

514. 6HLVSTACIDitr
   6'-beta-hydroxy-lovastatin-acid form [endoplasmic reticulum] => 6'-beta-hydroxy-lovastatin-acid form [cytosol] Closed in the default model.

515. hydroxylation of lovastatin-hydroxyacid form to 6-beta-hydroxy-lovastatin-acid form, EC 1.14.13.-, 1.14.14.1
   H+ + NADPH + O2 + lovastatin-hydroxyacid form => 2 H2O + NADP+ + 6'-exomethylene-lovastatin-acid form  (endoplasmic reticulum)
   Genes: CYP3A5 or CYP2C8 or CYP3A4
   Evidence: PMID 15998357 Closed in the default model.

516. 6MELVACIDitr
   6'-exomethylene-lovastatin-acid form [endoplasmic reticulum] => 6'-exomethylene-lovastatin-acid form [cytosol] Closed in the default model.

517. efflux of lovastatin lactone by P-gp from the enterocytes into lumen, EC 3.6.3.44
   ATP [cytosol] + H2O [cytosol] + lovastatin lactone form [cytosol] => ADP [cytosol] + H+ [cytosol] + Pi [cytosol] + lovastatin lactone form [extracellular]
   Genes: ABCB1
   Evidence: PMID 20103563 Closed in the default model.

518. uptake of lovastatin by enterocytes
   lovastatin lactone form [extracellular] => lovastatin lactone form [cytosol]
   Evidence: PMID 16714062 Closed in the default model.

519. LVSTitr
   lovastatin lactone form [cytosol] => lovastatin lactone form [endoplasmic reticulum] Closed in the default model.

520. oxidation of lovastatin to 3-hydroxy-lovastatin in hepatocytes, EC 1.14.13.-, 1.14.14.1
   H+ + NADPH + O2 + lovastatin lactone form => H2O + NADP+ + 3''-hydroxy-lovastatin lactone form  (endoplasmic reticulum)
   Genes: CYP3A5 or CYP2C8 or CYP3A4
   Evidence: PMID 1929403, 15998357, 11029845 Closed in the default model.

521. 3HLVSTitr
   3''-hydroxy-lovastatin lactone form [endoplasmic reticulum] => 3''-hydroxy-lovastatin lactone form [cytosol] Closed in the default model.

522. oxidation of lovastatin to 6-beta-hydroxy-lovastatin in hepatocytes, EC 1.14.13.-, 1.14.14.1
   H+ + NADPH + O2 + lovastatin lactone form => H2O + NADP+ + 6'-beta-hydroxy-lovastatin lactone form  (endoplasmic reticulum)
   Genes: CYP3A5 or CYP2C8 or CYP3A4
   Evidence: PMID 1929403, 15998357, 11029845 Closed in the default model.

523. 6HLVSTitr
   6'-beta-hydroxy-lovastatin lactone form [endoplasmic reticulum] => 6'-beta-hydroxy-lovastatin lactone form [cytosol] Closed in the default model.

524. oxidation of lovastatin to 6-exomethylene-lovastatin in hepatocytes, EC 1.14.13.-, 1.14.14.1
   H+ + NADPH + O2 + lovastatin lactone form => 2 H2O + NADP+ + 6'-exomethylene-lovastatin lactone form  (endoplasmic reticulum)
   Genes: CYP3A5 or CYP2C8 or CYP3A4
   Evidence: PMID 1929403, 15998357, 11029845 Closed in the default model.

525. 6MELVSTitr
   6'-exomethylene-lovastatin lactone form [endoplasmic reticulum] => 6'-exomethylene-lovastatin lactone form [cytosol] Closed in the default model.

526. efflux of midazolam-glucuronide into hepatic vein
   Midazolam-glucuronide [cytosol] => Midazolam-glucuronide [extracellular]
   Evidence: PMID 18256203, 7199324 Closed in the default model.

527. uptake of midazolam by enterocytes
   Midazolam [extracellular] => Midazolam [cytosol]
   Evidence: PMID 17498391 Closed in the default model.

528. efflux of midazolam by P-gp from the enterocytes into lumen, EC 3.6.3.44
   ATP [cytosol] + H2O [cytosol] + Midazolam [cytosol] => ADP [cytosol] + H+ [cytosol] + Pi [cytosol] + Midazolam [extracellular]
   Genes: ABCB1
   Evidence: PMID 12751631 Closed in the default model.

529. MDZitr
   Midazolam [cytosol] => Midazolam [endoplasmic reticulum] Closed in the default model.

530. MDZGLChr
   UDP-glucuronate + Midazolam => UDP + Midazolam-glucuronide  (endoplasmic reticulum) Closed in the default model.

531. MDZGLCitr
   Midazolam-glucuronide [endoplasmic reticulum] => Midazolam-glucuronide [cytosol] Closed in the default model.

532. efflux of pitavastatin by BCRP from the enterocytes into lumen
   ATP [cytosol] + H2O [cytosol] + pitavastatin [cytosol] => ADP [cytosol] + H+ [cytosol] + Pi [cytosol] + pitavastatin [extracellular]
   Genes: ABCG2 Closed in the default model.

533. uptake of pitavastatin by enterocytes
   HCO3- [cytosol] + pitavastatin [extracellular] => HCO3- [extracellular] + pitavastatin [cytosol]
   Genes: SLCO1A2 or SLCO2B1 Closed in the default model.

534. efflux of pitavastatin from enterocytes into portal blood
   pitavastatin [cytosol] => pitavastatin [extracellular]
   Evidence: PMID 17721009, 17657716, 17086094 Closed in the default model.

535. PTVSTitr
   pitavastatin [cytosol] => pitavastatin [endoplasmic reticulum] Closed in the default model.

536. glucuronidation of pitavastatin in hepatocytes, EC 2.4.1.17
   2 UDP-glucuronate + pitavastatin => 2 UDP + pitavastatin-glucuronide  (endoplasmic reticulum)
   Genes: UGT1A6 or UGT2B7 or UGT1A1 or UGT1A3 or UGT1A4
   Evidence: PMID 12519692, 15801541, 11950779 Closed in the default model.

537. spontaneous conversion of glucuronide to lactone form of pitavastatin in hepatocytes
   pitavastatin-glucuronide => 2 glucuronate + pitavastatin-lactone  (endoplasmic reticulum)
   Evidence: PMID 12519692, 15801541, 11950779 Closed in the default model.

538. hydrolysis of latone to free acid form of pitavastatin in hepatocytes, EC 3.1.1.2
   2 H2O + pitavastatin-lactone => 2 H+ + pitavastatin  (endoplasmic reticulum)
   Genes: PON3
   Evidence: PMID 12519692, 15801541, 11950779 Closed in the default model.

539. oxidation of pitavastatin to pitavastatin-M13 in hepatocytes, EC 1.14.13.-, 1.14.14.1
   H+ + NADPH + 2 O2 + pitavastatin => H2O2 + NADP+ + pitavastatin-M13  (endoplasmic reticulum)
   Genes: CYP2C9 or CYP2C8
   Evidence: PMID 12519692, 10077432 Closed in the default model.

540. PTVSTM13itr
   pitavastatin-M13 [endoplasmic reticulum] => pitavastatin-M13 [cytosol] Closed in the default model.

541. PTVSTM13te
   pitavastatin-M13 [cytosol] => pitavastatin-M13 [extracellular] Closed in the default model.

542. oxidation of pitavastatin to pitavastatin-M3 in hepatocytes, EC 1.14.13.-
   O2 + pitavastatin => 2 H2O + pitavastatin-M3  (endoplasmic reticulum)
   Genes: CYP3A4
   Evidence: PMID 12519692, 10077432 Closed in the default model.

543. PTVSTLACitr
   pitavastatin-lactone [endoplasmic reticulum] => pitavastatin-lactone [cytosol] Closed in the default model.

544. exit of pravastatin-lactone into hepatic vein
   pitavastatin-lactone [cytosol] => pitavastatin-lactone [extracellular]
   Evidence: PMID 12519692, 22356292 Closed in the default model.

545. pravastatin efflux into lumen for excretion into feces
   ATP [cytosol] + H2O [cytosol] + pravastatin [cytosol] => ADP [cytosol] + H+ [cytosol] + Pi [cytosol] + pravastatin [extracellular]
   Genes: ABCC2 or ABCG2
   Evidence: PMID 17177112 Closed in the default model.

546. uptake of pravastatin by enterocytes via proton coupled mechanism
   H+ [extracellular] + pravastatin [extracellular] => H+ [cytosol] + pravastatin [cytosol]
   Evidence: PMID 11192473, 1680649, 11192473 Closed in the default model.

547. pravastatin exit into portal blood
   pravastatin [cytosol] => pravastatin [extracellular]
   Evidence: PMID 11192473 Closed in the default model.

548. uptake of pravastatin by enterocytes
   HCO3- [cytosol] + pravastatin [extracellular] => HCO3- [extracellular] + pravastatin [cytosol]
   Genes: SLCO2B1
   Evidence: PMID 12724351 Closed in the default model.

549. PVSitr
   pravastatin [cytosol] => pravastatin [endoplasmic reticulum] Closed in the default model.

550. glucuronidation of pravastatin in hepatocytes
   UDP-glucuronate + pravastatin => H+ + UDP + pravastatin glucuronide  (endoplasmic reticulum)
   Evidence: PMID 1680649, 11950779 Closed in the default model.

551. PVSGLUCitr
   pravastatin glucuronide [endoplasmic reticulum] => pravastatin glucuronide [cytosol] Closed in the default model.

552. efflux of pravastatin glucuronide into bile
   ATP [cytosol] + H2O [cytosol] + pravastatin glucuronide [cytosol] => ADP [cytosol] + H+ [cytosol] + Pi [cytosol] + pravastatin glucuronide [extracellular]
   Genes: ABCC2 or ABCB11 or ABCG2
   Evidence: PMID 16714062, 17177112 Closed in the default model.

553. exit of pravastatin glucuronide into hepatic vein
   pravastatin glucuronide [cytosol] => pravastatin glucuronide [extracellular]
   Evidence: PMID 1680649, 11192473, 9804052, 16714062, 18563955 Closed in the default model.

554. formation of triol metabolite of pravastatin in hepatocytes, EC 1.14.13.-
   2 H+ + 2 NADPH + 2 O2 + pravastatin => H2O2 + 2 NADP+ + triol metabolite of pravastatin  (endoplasmic reticulum)
   Genes: CYP3A4
   Evidence: PMID 9929499, 1680649, 9804052, 11192474 Closed in the default model.

555. TRIPVSitr
   triol metabolite of pravastatin [endoplasmic reticulum] => triol metabolite of pravastatin [cytosol] Closed in the default model.

556. efflux of triol metabolite of pravastatin into bile
   ATP [cytosol] + H2O [cytosol] + triol metabolite of pravastatin [cytosol] => ADP [cytosol] + H+ [cytosol] + Pi [cytosol] + triol metabolite of pravastatin [extracellular]
   Genes: ABCC2 or ABCB11 or ABCG2
   Evidence: PMID 16714062, 17177112 Closed in the default model.

557. exit of triol metabolite of pravastatin into hepatic vein
   triol metabolite of pravastatin [cytosol] => triol metabolite of pravastatin [extracellular]
   Evidence: PMID 1680649, 11192473, 9804052, 16714062, 18563955 Closed in the default model.

558. efflux of simvastatin dihydroxy acid form into bile
   ATP [cytosol] + H2O [cytosol] + simvastatin dihydroxy acid form [cytosol] => ADP [cytosol] + H+ [cytosol] + Pi [cytosol] + simvastatin dihydroxy acid form [extracellular]
   Genes: ABCB1 Closed in the default model.

559. beta-glucuronidation of simvastatin-acyl-glucuronide to simvastatin dihydroxy acid form, EC 3.2.1.31
   H2O + simvastatin-acyl-glucuronide => glucuronate + H+ + simvastatin dihydroxy acid form  (endoplasmic reticulum)
   Genes: GUSB
   Evidence: PMID 11950779

560. glucuronidation of the open acid form of simvastatin, EC 2.4.1.17
   UDP-glucuronate + simvastatin dihydroxy acid form => UDP + simvastatin-acyl-glucuronide  (endoplasmic reticulum)
   Genes: UGT1A1 or UGT1A3
   Evidence: PMID 11950779

561. spontaneous conversion of glucuronide to lactone form of simvastatin
   simvastatin-acyl-glucuronide => glucuronate + simvastatin lactone form  (endoplasmic reticulum)
   Evidence: PMID 11950779 Closed in the default model.

562. efflux of simvastatin dihydroxy acid form into hepatic vein
   simvastatin dihydroxy acid form [cytosol] => simvastatin dihydroxy acid form [extracellular]
   Evidence: PMID 1971563 Closed in the default model.

563. efflux of simvastatin by P-gp from the enterocytes into lumen, EC 3.6.3.44
   ATP [cytosol] + H2O [cytosol] + simvastatin lactone form [cytosol] => ADP [cytosol] + H+ [cytosol] + Pi [cytosol] + simvastatin lactone form [extracellular]
   Genes: ABCB1
   Evidence: PMID 15616150 Closed in the default model.

564. uptake of simvastatin by enterocytes
   simvastatin lactone form [extracellular] => simvastatin lactone form [cytosol]
   Evidence: PMID 16714062 Closed in the default model.

565. conversion of simvastatin pro-drug to active form, EC 3.1.1.2
   H2O + simvastatin lactone form => H+ + simvastatin dihydroxy acid form  (cytosol)
   Genes: PON3
   Evidence: PMID 1976071, 9321523, 1971563, 11950779 Closed in the default model.

566. conversion of open acid form to lactone form of simvastatin
   ATP + simvastatin dihydroxy acid form => AMP + PPi + simvastatin lactone form  (cytosol)
   Evidence: PMID 11950779 Closed in the default model.

567. SMVitr
   simvastatin lactone form [cytosol] => simvastatin lactone form [endoplasmic reticulum] Closed in the default model.

568. SMVACIDitr
   simvastatin dihydroxy acid form [cytosol] => simvastatin dihydroxy acid form [endoplasmic reticulum] Closed in the default model.

569. uptake of simvastatin by hepatocytes
   HCO3- [cytosol] + simvastatin lactone form [extracellular] => HCO3- [extracellular] + simvastatin lactone form [cytosol]
   Genes: SLCO1B1
   Evidence: PMID 21245207, 19785645, 21942630 Closed in the default model.

570. uptake of tacrolimus by enterocytes
   Tacrolimus [extracellular] => Tacrolimus [cytosol]
   Evidence: PMID 12676880 Closed in the default model.

571. efflux of tacrolimus into intestinal lumen by P-gp
   ATP [cytosol] + H2O [cytosol] + Tacrolimus [cytosol] => ADP [cytosol] + H+ [cytosol] + Pi [cytosol] + Tacrolimus [extracellular]
   Genes: ABCB1 Closed in the default model.

572. TACRitr
   Tacrolimus [cytosol] => Tacrolimus [endoplasmic reticulum] Closed in the default model.